SRR22360830_bin.16 (ParkinsonLab/Chicken_microbiome): pyrimidine ribonucleosides degradation
Organism: an organism or community that the file does not name
3 reactions.

1. Cytidine aminohydrolase (rxn01368_c0), EC 3.5.4.5, 3.5.4.14
   H2O + H+ + Cytidine → NH3 + Uridine  (cytosol)

2. Deoxycytidine aminohydrolase (rxn01800_c0), EC 3.5.4.5, 3.5.4.14
   H2O + H+ + Deoxycytidine → NH3 + Deoxyuridine  (cytosol)

3. 5'-deoxy-5-fluorocytidine aminohydrolase (rxn11749_c0), EC 3.5.4.5, 3.5.4.14
   H2O + H+ + 5'-Deoxy-5-fluorocytidine → NH3 + Doxifluridine  (cytosol)